One subsystem of kegg_model (ArnaudBelcour/kegg2bipartitegraph), a genome-scale metabolic model of an organism or community that the file does not name: 25 reactions and 25 genes.

- UDP-N-acetylmuramate + NADP+ => UDP-N-acetyl-3-(1-carboxyvinyl)-D-glucosamine + NADPH + H+ in the cytosol. UDP-N-acetylmuramate:NADP+ oxidoreductase, encoded by K00075.
- Phosphoenolpyruvate + UDP-N-acetyl-alpha-D-glucosamine => UDP-N-acetyl-3-(1-carboxyvinyl)-D-glucosamine + Orthophosphate in the cytosol. phosphoenolpyruvate:UDP-N-acetyl-D-glucosamine 1-carboxyvinyl-transferase, encoded by K00790.
- ATP + di-trans,poly-cis-Undecaprenol => ADP + di-trans,poly-cis-Undecaprenyl phosphate in the cytosol. ATP:undecaprenol phosphotransferase, encoded by K00887.
- UDP-N-acetylmuramoyl-L-alanyl-D-glutamyl-6-carboxy-L-lysyl-D-alanyl-D-alanine + di-trans,poly-cis-Undecaprenyl phosphate => UMP + Undecaprenyl-diphospho-N-acetylmuramoyl-L-alanyl-D-glutamyl-meso-2,6-diaminopimeloyl-D-alanyl-D-alanine in the cytosol. UDP-N-acetylmuramoyl-L-alanyl-gamma-D-glutamyl-meso-2,6-diaminopimeloyl-D-alanyl-D-alanine:undecaprenyl-phosphate phospho-N-acetylmuramoyl-pentapeptide-transferase, encoded by K01000.
- Undecaprenyl-diphospho-N-acetylmuramoyl-L-alanyl-D-glutamyl-meso-2,6-diaminopimeloyl-D-alanyl-D-alanine + UDP-N-acetyl-alpha-D-glucosamine => Undecaprenyl-diphospho-N-acetylmuramoyl-(N-acetylglucosamine)-L-alanyl-D-glutamyl-meso-2,6-diaminopimeloyl-D-alanyl-D-alanine + UDP in the cytosol. UDP-N-acetyl-D-glucosamine:undecaprenyl-diphospho-N-acetylmuramoyl-L-alanyl-gamma-D-glutamyl-meso-2,6-diaminopimeloyl-D-alanyl-D-alanine 4-beta-N-acetylglucosaminlytransferase, encoded by K02563.
- UDPMurNAc(oyl-L-Ala-D-gamma-Glu-L-Lys-D-Ala-D-Ala) + di-trans,poly-cis-Undecaprenyl phosphate => UMP + MurAc(oyl-L-Ala-D-gamma-Glu-L-Lys-D-Ala-D-Ala)-diphospho-undecaprenol in the cytosol. UDPMurAc(oyl-L-Ala-D-gamma-Glu-L-Lys-D-Ala-D-Ala):undecaprenyl-phosphate phospho-N-acetylmuramoyl-pentapeptide-transferase, encoded by K01000.
- MurAc(oyl-L-Ala-D-gamma-Glu-L-Lys-D-Ala-D-Ala)-diphospho-undecaprenol + UDP-N-acetyl-alpha-D-glucosamine => Undecaprenyl-diphospho-N-acetylmuramoyl-(N-acetylglucosamine)-L-alanyl-gamma-D-glutamyl-L-lysyl-D-alanyl-D-alanine + UDP in the cytosol. UDP-N-acetyl-D-glucosamine:N-acetyl-alpha-D-muramyl(oyl-L-Ala-gamma-D-Glu-L-Lys-D-Ala-D-Ala)-diphosphoundecaprenol 4-beta-N-acetylglucosaminlytransferase, encoded by K02563.
- ATP + Undecaprenyl-diphospho-N-acetylmuramoyl-(N-acetylglucosamine)-L-alanyl-gamma-D-glutamyl-L-lysyl-D-alanyl-D-alanine + Ammonia => ADP + Orthophosphate + Undecaprenyl-diphospho-N-acetylmuramoyl-(N-acetylglucosamine)-L-alanyl-D-isoglutaminyl-L-lysyl-D-alanyl-D-alanine in the cytosol. beta-D-GlcNAc-(1->4)-Mur2Ac(oyl-L-Ala-gamma-D-Glu-L-Lys-D-Ala-D-Ala)-diphospho-ditrans,octacis-undecaprenol:L-glutamine amidoligase (ADP-forming), encoded by K07009 or K23393.
- Glycyl-tRNA(Gly) + Undecaprenyl-diphospho-N-acetylmuramoyl-(N-acetylglucosamine)-L-alanyl-D-isoglutaminyl-L-lysyl-D-alanyl-D-alanine => tRNA(Gly) + Undecaprenyl-diphospho-N-acetylmuramoyl-(N-acetylglucosamine)-L-alanyl-D-isoglutaminyl-L-lysyl-(glycyl)-D-alanyl-D-alanine in the cytosol. glycyl-tRNA:undecaprenyl-diphospho-N-acetylmuramoyl-(N-acetylglucosamine)-L-alanyl-D-isoglutaminyl-L-lysyl-D-alanyl-D-alanine N6-glycyltransferase, encoded by K11693.
- 2 Glycyl-tRNA(Gly) + Undecaprenyl-diphospho-N-acetylmuramoyl-(N-acetylglucosamine)-L-alanyl-D-isoglutaminyl-L-lysyl-(glycyl)-D-alanyl-D-alanine => 2 tRNA(Gly) + Undecaprenyl-diphospho-N-acetylmuramoyl-(N-acetylglucosamine)-L-alanyl-D-isoglutaminyl-L-lysyl-(glycyl)3-D-alanyl-D-alanine in the cytosol. glycyl-tRNA:undecaprenyl-diphospho-N-acetylmuramoyl-(N-acetylglucosamine)-L-alanyl-D-isoglutaminyl-L-lysyl-(glycyl)-D-alanyl-D-alanine glycyltransferase, encoded by K11694.
- 2 Glycyl-tRNA(Gly) + Undecaprenyl-diphospho-N-acetylmuramoyl-(N-acetylglucosamine)-L-alanyl-D-isoglutaminyl-L-lysyl-(glycyl)3-D-alanyl-D-alanine => 2 tRNA(Gly) + Undecaprenyl-diphospho-N-acetylmuramoyl-(N-acetylglucosamine)-L-alanyl-D-isoglutaminyl-L-lysyl-(glycyl)5-D-alanyl-D-alanine in the cytosol. glycyl-tRNA:undecaprenyl-diphospho-N-acetylmuramoyl-(N-acetylglucosamine)-L-alanyl-D-isoglutaminyl-L-lysyl-(glycyl)3-D-alanyl-D-alanine glycyltransferase, encoded by K11695.
- L-Alanyl-tRNA + Undecaprenyl-diphospho-N-acetylmuramoyl-(N-acetylglucosamine)-L-alanyl-gamma-D-glutamyl-L-lysyl-D-alanyl-D-alanine => tRNA(Ala) + Undecaprenyl-diphospho-N-acetylmuramoyl-(N-acetylglucosamine)-L-alanyl-gamma-D-glutamyl-L-lysyl-(L-alanyl)-D-alanyl-D-alanine in the cytosol. L-alanyl-tRNA:undecaprenyl-diphospho-N-acetylmuramoyl-(N-acetylglucosamine)-L-alanyl-gamma-D-glutamyl-L-lysyl-D-alanyl-D-alanine N6-alanyltransferase, encoded by K05363.
- L-Alanyl-tRNA + Undecaprenyl-diphospho-N-acetylmuramoyl-(N-acetylglucosamine)-L-alanyl-gamma-D-glutamyl-L-lysyl-(L-alanyl)-D-alanyl-D-alanine => tRNA(Ala) + Undecaprenyl-diphospho-N-acetylmuramoyl-(N-acetylglucosamine)-L-alanyl-gamma-D-glutamyl-L-lysyl-(L-alanyl-L-alanyl)-D-alanyl-D-alanine in the cytosol. L-alanyl-tRNA:undecaprenyl-diphospho-N-acetylmuramoyl-(N-acetylglucosamine)-L-alanyl-gamma-D-glutamyl-L-lysyl-(L-alanyl)-D-alanyl-D-alanine alanyltransferase, encoded by K12554.
- UDP-N-acetylmuramate + NAD+ => UDP-N-acetyl-3-(1-carboxyvinyl)-D-glucosamine + NADH + H+ in the cytosol. UDP-N-acetylmuramate:NADP+ oxidoreductase, encoded by K00075.
- ATP + 2 D-Alanine => ADP + Orthophosphate + D-Alanyl-D-alanine in the cytosol. D-alanine:D-alanine ligase (ADP-forming), encoded by K01921.
- ATP + UDP-N-acetylmuramoyl-L-alanyl-gamma-D-glutamyl-meso-2,6-diaminopimelate + D-Alanyl-D-alanine => ADP + Orthophosphate + UDP-N-acetylmuramoyl-L-alanyl-D-glutamyl-6-carboxy-L-lysyl-D-alanyl-D-alanine in the cytosol. UDP-N-acetylmuramoyl-L-alanyl-D-glutamyl-meso-2,6-diaminoheptanedioate:D-alanyl-D-alanine ligase (ADP-forming), encoded by K01798 or K01929 or K15792.
- ATP + UDP-N-acetylmuramoyl-L-alanyl-gamma-D-glutamyl-L-lysine + D-Alanyl-D-alanine => ADP + Orthophosphate + UDPMurNAc(oyl-L-Ala-D-gamma-Glu-L-Lys-D-Ala-D-Ala) in the cytosol. UDP-N-acetylmuramoyl-L-alanyl-D-glutamyl-L-lysine:alanyl-D-alanine ligase (ADP-forming), encoded by K01798 or K01929.
- trans,trans-Farnesyl diphosphate + 8 Isopentenyl diphosphate => di-trans,poly-cis-Undecaprenyl diphosphate + 8 Diphosphate in the cytosol. (2E,6E)-farnesyl-diphosphate:isopentenyl-diphosphate cistransferase (adding 8 isopentenyl units), encoded by K00806.
- di-trans,poly-cis-Undecaprenyl diphosphate + H2O => di-trans,poly-cis-Undecaprenyl phosphate + Orthophosphate in the cytosol. undecaprenyl-diphosphate phosphohydrolase, encoded by K06153 or K19302.
- ATP + UDP-N-acetylmuramate + L-Alanine => ADP + Orthophosphate + UDP-N-acetylmuramoyl-L-alanine in the cytosol. UDP-N-acetylmuramate:L-alanine ligase (ADP-forming), encoded by K01924.
- ATP + UDP-N-acetylmuramoyl-L-alanine + L-Glutamate => ADP + Orthophosphate + UDP-N-acetyl-alpha-D-muramoyl-L-alanyl-L-glutamate in the cytosol. UDP-N-acetylmuramoyl-L-alanine---L-glutamate ligase (ADP-forming), encoded by K23169.
- ATP + UDP-N-acetyl-alpha-D-muramoyl-L-alanyl-L-glutamate + H2O => AMP + Diphosphate + UDP-N-acetylmuramoyl-L-alanyl-D-glutamate in the cytosol. UDP-N-acetyl-alpha-D-muramoyl-L-alanyl-L-glutamate L-glutamate-epimerase, encoded by K23170.
- ATP + UDP-N-acetylmuramoyl-L-alanyl-D-glutamate + L-Lysine => ADP + Orthophosphate + UDP-N-acetylmuramoyl-L-alanyl-gamma-D-glutamyl-L-lysine in the cytosol. UDP-N-acetylmuramoyl-L-alanyl-D-glutamate:L-lysine gamma-ligase (ADP-forming);, encoded by K05362.
- ATP + UDP-N-acetylmuramoyl-L-alanyl-D-glutamate + meso-2,6-Diaminoheptanedioate => ADP + Orthophosphate + UDP-N-acetylmuramoyl-L-alanyl-gamma-D-glutamyl-meso-2,6-diaminopimelate in the cytosol. UDP-N-acetylmuramoyl-L-alanyl-D-glutamate:(L)-meso-2,6-diaminoheptanedioate gamma-ligase (ADP-forming);, encoded by K01928 or K15792.
- ATP + UDP-N-acetylmuramoyl-L-alanine + D-Glutamate => ADP + Orthophosphate + UDP-N-acetylmuramoyl-L-alanyl-D-glutamate in the cytosol. UDP-N-acetylmuramoyl-L-alanine:D-glutamate ligase (ADP-forming), encoded by K01925.

Genes: K01000, K06153, K19302, K00075, K00790, K00887, K23169, K11693, K11694, K01921, K12554, K05362, K07009, K23393, K02563, K01925, K01798, K01929, K15792, K00806, K23170, K01928, K11695, K01924, K05363

Subsystem: Peptidoglycan biosynthesis